Cardiolipin Biosynthesis CL(10:0/17:0/a-21:0/24:0) (SMP0178508)

Organism: Homo sapiens
Category: Metabolic

Description
Cardiolipin (CL) is an important component of the inner mitochondrial membrane where it constitutes about 20% of the total lipid composition. It is essential for the optimal function of numerous enzymes that are involved in mitochondrial energy metabolism (Wikipedia). Cardiolipin biosynthesis occurs mainly in the mitochondria, but there also exists an alternative synthesis route for CDP-diacylglycerol that takes place in the endoplasmic reticulum. This second route may supplement this pathway. All membrane-localized enzymes are coloured dark green in the image. First, dihydroxyacetone phosphate (or glycerone phosphate) from glycolysis is used by the cytosolic enzyme glycerol-3-phosphate dehydrogenase [NAD(+)] to synthesize sn-glycerol 3-phosphate. Second, the mitochondrial outer membrane enzyme glycerol-3-phosphate acyltransferase esterifies an acyl-group to the sn-1 position of sn-glycerol 3-phosphate to form 1-acyl-sn-glycerol 3-phosphate (lysophosphatidic acid or LPA). Third, the enzyme 1-acyl-sn-glycerol-3-phosphate acyltransferase converts LPA into phosphatidic acid (PA or 1,2-diacyl-sn-glycerol 3-phosphate) by esterifying an acyl-group to the sn-2 position of the glycerol backbone. PA is then transferred to the inner mitochondrial membrane to continue cardiolipin synthesis. Fourth, magnesium-dependent phosphatidate cytidylyltransferase catalyzes the conversion of PA into CDP-diacylglycerol. Fifth, CDP-diacylglycerol--glycerol-3-phosphate 3-phosphatidyltransferase synthesizes phosphatidylglycerophosphate (PGP). Sixth, phosphatidylglycerophosphatase and protein-tyrosine phosphatase dephosphorylates PGP to form phosphatidylglycerol (PG). Last, cardiolipin synthase catalyzes the synthesis of cardiolipin by transferring a phosphatidyl group from a second CDP-diacylglycerol to PG. It requires a divalent metal cation cofactor.

References
PMID 16678169, PMID 21173190, PMID 22409430, PMID 18238778, PMID 24549054, PMID 7772607, PMID 14702039, PMID 17974005